De Novo Triacylglycerol Biosynthesis TG(16:1(9Z)/22:5(4Z,7Z,10Z,13Z,16Z)/22:5(7Z,10Z,13Z,16Z,19Z)) (SMP0065783, PW066793)

Organism: Mus musculus
Category: Metabolic

Summary
A triglyceride (TG, triacylglycerol, TAG, or triacylglyceride) is an ester derived from glycerol and three fatty acids. Triglycerides are the main constituents of body fat in humans and other animals, as well as vegetable fat. They are also present in the blood to enable the bidirectional transference of adipose fat and blood glucose from the liver, and are a major component of human skin oils (Wikipedia). De novo biosynthesis of triglycerides is also known as the phosphatidic acid pathway, and it is mainly associated with the liver and adipose tissue. All membrane-localized enzymes are coloured dark green in the image. First, dihydroxyacetone phosphate (or glycerone phosphate) from glycolysis is used by the cytosolic enzyme glycerol-3-phosphate dehydrogenase [NAD(+)] to synthesize sn-glycerol 3-phosphate. Second, the mitochondrial outer membrane enzyme glycerol-3-phosphate acyltransferase esterifies an acyl-group to the sn-1 position of sn-glycerol 3-phosphate to form 1-acyl-sn-glycerol 3-phosphate (lysophosphatidic acid or LPA). The next three steps are localized to the endoplasmic reticulum membrane. The enzyme 1-acyl-sn-glycerol-3-phosphate acyltransferase converts LPA into phosphatidic acid (1,2-diacyl-sn-glycerol 3-phosphate) by esterifying an acyl-group to the sn-2 position of the glycerol backbone. Next, magnesium-dependent phosphatidate phosphatase catalyzes the conversion of phosphatidic acid into diacylglycerol. Last, the enzyme diacylglycerol O-acyltransferase synthesizes triacylglycerol from diacylglycerol and a fatty acyl-CoA.

Proteins
Diacylglycerol O-acyltransferase 1 (Dgat1, Q9Z2A7); Glycerol-3-phosphate acyltransferase 1, mitochondrial (Gpam, Q61586); Phosphatidate phosphatase LPIN1 (Lpin1, Q91ZP3); 1-acyl-sn-glycerol-3-phosphate acyltransferase beta (Agpat2, Q8K3K7); Glycerol-3-phosphate dehydrogenase [NAD(+)], cytoplasmic (Gpd1, P13707)

Metabolites
Clupanodonoyl-CoA; Coenzyme A; DG(16:1(9Z)/22:5(4Z,7Z,10Z,13Z,16Z)/0:0); Dihydroxyacetone phosphate; Glycerol 3-phosphate; Hydrogen Ion; LPA(16:1(9Z)/0:0); NAD; NADH; Osbondoyl-CoA; PA(16:1(9Z)/22:5(4Z,7Z,10Z,13Z,16Z)); Palmitoleyl-CoA; Phosphate; TG(16:1(9Z)/22:5(4Z,7Z,10Z,13Z,16Z)/22:5(7Z,10Z,13Z,16Z,19Z)); Water

Reactions
1. NADH + Dihydroxyacetone phosphate + Hydrogen Ion => NAD + Glycerol 3-phosphate; catalysed by Glycerol-3-phosphate dehydrogenase [NAD(+)], cytoplasmic (Gpd1)
2. Palmitoleyl-CoA + Glycerol 3-phosphate => Coenzyme A + LPA(16:1(9Z)/0:0); catalysed by Glycerol-3-phosphate acyltransferase 1, mitochondrial (Gpam)
3. Transport: LPA(16:1(9Z)/0:0) [Mitochondrial Outer Membrane] => LPA(16:1(9Z)/0:0) [Endoplasmic Reticulum Membrane]
4. Osbondoyl-CoA + LPA(16:1(9Z)/0:0) => Coenzyme A + PA(16:1(9Z)/22:5(4Z,7Z,10Z,13Z,16Z)); catalysed by 1-acyl-sn-glycerol-3-phosphate acyltransferase beta (Agpat2)
5. PA(16:1(9Z)/22:5(4Z,7Z,10Z,13Z,16Z)) + Water => DG(16:1(9Z)/22:5(4Z,7Z,10Z,13Z,16Z)/0:0) + Phosphate; catalysed by Phosphatidate phosphatase LPIN1 (Lpin1)
6. Clupanodonoyl-CoA + DG(16:1(9Z)/22:5(4Z,7Z,10Z,13Z,16Z)/0:0) => Coenzyme A + TG(16:1(9Z)/22:5(4Z,7Z,10Z,13Z,16Z)/22:5(7Z,10Z,13Z,16Z,19Z)); catalysed by Diacylglycerol O-acyltransferase 1 (Dgat1)

Linked pathways
Glycolysis via Dihydroxyacetone phosphate